GCA_003697165.2 (dienerlab/2026_strain_course): glucose degradation (oxidative)
Organism: an organism or community that the file does not name
11 reactions and 2 genes.

reaction | equation | compartment | EC | gene rule | PMID
rxn01474_c0: 6-Phospho-2-dehydro-D-gluconate:NAD+ 2-oxidoreductase | NADH + 6-Phospho-2-dehydro-D-gluconate => NAD + 6-Phospho-D-gluconate | cytosol | 1.1.1.43 | CP033092_2_149 | -
rxn01475_c0: 6-phospho-D-gluconate:NADP+ 2-oxidoreductase | NADPH + 6-Phospho-2-dehydro-D-gluconate => NADP + 6-Phospho-D-gluconate | cytosol | 1.1.1.43 | CP033092_2_149 | -
rxn01829_c0: L-Arabinono-1,5-lactone lactonohydrolase | H2O + L-Arabinono-1,5-lactone => H+ + L-Arabinonate | cytosol | 3.1.1.17 | - | -
rxn02100_c0: L-Gulono-1,4-lactone lactonohydrolase | H2O + L-Gulonolactone <=> H+ + Gulonate | cytosol | 3.1.1.17 | - | -
rxn02663_c0: epsilon-Caprolactone lactonohydrolase | H2O + 2-Oxepanone => H+ + 6-Hydroxyhexanoate | cytosol | 3.1.1.17 | - | -
rxn03275_c0: L-Dehydroascorbate lactonohydrolase | H2O + Dehydroascorbate => 2,3-Dioxo-L-gulonate | cytosol | 3.1.1.17 | - | -
rxn07122_c0: D-glucose:ubiquinone oxidoreductase | D-Glucose + Q => Gluconolactone + QH2 | cytosol | 1.1.5.2 | CP033092_2_3644 | -
rxn01107_c0: D-Glucono-1,5-lactone lactonohydrolase | H2O + Gluconolactone => H+ + GLCN | cytosol | 3.1.1.17 | - | -
rxn12197_c0: gluconolactonase | H2O [cytosol] + Gluconolactone [cytosol] => GLCN [cytosol] + H+ [extracellular space] | several | 3.1.1.17 | - | -
rxn15632_c0: D-glucose:ubiquinone oxidoreductase | beta-D-Glucose + Q => Gluconolactone + QH2 | cytosol | 1.1.5.2 | CP033092_2_3644 | -
rxn15633_c0: D-glucose:ubiquinone oxidoreductase | Q + ALPHA-D-GLUCOSE => Gluconolactone + QH2 | cytosol | 1.1.5.2 | CP033092_2_3644 | -

Genes: CP033092_2_149, CP033092_2_3644